A KEGG organism pathway
Organism: Mycoplasmoides gallisepticum R(low) (Prokaryotes > Bacteria > Mycoplasmatota > Mycoplasmoides)
Genes are placed on KEGG's reference pathway by orthology. The organism may not use every step.

Reactions:
* L-Selenocysteine => L-Alanine + Hydrogen selenide. L-Selenocysteine + Reduced acceptor <=> Hydrogen selenide + L-Alanine + Acceptor (R03599, EC 4.4.1.16). Catalysed by cysteine desulfurase / selenocysteine lyase: csdB (MGA_1128).
* L-Selenomethionine => Selenomethionyl-tRNA(Met). ATP + L-Selenomethionine + tRNA(Met) <=> AMP + Diphosphate + Selenomethionyl-tRNA(Met) (R04773, EC 6.1.1.10). Catalysed by methionyl-tRNA synthetase: metG_2 (MGA_0893).
* Selenite => Hydrogen selenide. Hydrogen selenide + 3 NADP+ + 3 H2O <=> Selenite + 3 NADPH + 5 H+ (R03596, EC 1.8.1.9). Catalysed by thioredoxin reductase (NADPH): trxB_2 (MGA_0124).
* Methylselenic acid => Methaneselenol. 2 NADPH + 2 H+ + Methylselenic acid <=> 2 NADP+ + 2 H2O + Methaneselenol (R09372, EC 1.8.1.9). Catalysed by thioredoxin reductase (NADPH): trxB_2.

This pathway is Selenocompound metabolism - Mycoplasmoides gallisepticum R(low).
KEGG pathway mga00450
Class: Metabolism > Metabolism of other amino acids
